160491.19 (emmamglass/Bacterial_Pathogens_GENRE_Database): Glycerolipid metabolism
Organism: Streptococcus pyogenes str. Manfredo
8 reactions and 13 genes.
The model file names no subsystems; reactions are grouped by the subsystem or pathway that their identifiers have in BiGG, VMH, KEGG or MetaCyc, so a group may be only a fragment of its pathway.
The model names genes by KEGG entries, such as spf:SpyM51185. These are probably homologs, not this organism's own genes.

reaction | equation | compartment | EC | gene rule | PMID
Phosphatidylglycerol:Membrane-Derived-Oligosaccharide-D-Glucose Glycerophosphotransferase | Diglucosyl-diacylglycerol + Phosphatidylglycerol <=> Glycerophosphoglycoglycerolipid + 1,2-Diacyl-sn-glycerol | cytosol | 2.7.8.20 | spf:SpyM51185 or carg:RSJ17_13145 | -
ATP:1,2-diacylglycerol 3-phosphotransferase | 1,2-Diacyl-sn-glycerol + ATP <=> 1,2-diacyl-sn-glycerol 3-phosphate + ADP + H+ | cytosol | 2.7.1.107 | sps:SPs1014 or spm:spyM18_0811 or apr:Apre_0330 or spg:SpyM3_0814 | -
Acyl-Coa:1-Acyl-Sn-Glycerol-3-Phosphate 2-O-Acyltransferase | CoA + 2 H+ + 1,2-diacyl-sn-glycerol 3-phosphate <=> 1-Acyl-sn-glycerol 3-phosphate + Acyl-CoA | cytosol | 2.3.1.51 | spf:SpyM50710 | -
acyl-CoA:sn-glycerol-3-phosphate 1-O-acyltransferase | Glycerol-3-phosphate + Acyl-CoA + H+ <=> 1-Acyl-sn-glycerol 3-phosphate + CoA | cytosol | 2.3.1.15 | spy:SPy_0908 or spy:SPy_0022 | -
ATP:glycerol 3-phosphotransferase | Glycerol + ATP <=> ADP + H+ + Glycerol-3-phosphate | cytosol | 2.7.1.30 | spy:SPy_1684 | -
Sn-Glycerol-3-Phosphate Phosphohydrolase | Glycerol-3-phosphate + H2O => Glycerol + Phosphate | cytosol | 3.1.3.21 | vig:BKP57_15180 | -
Glycerol:Nad+ 2-Oxidoreductase | NAD + Glycerol <=> NADH + H+ + Glycerone | cytosol | 1.1.1.6 | spg:SpyM3_1747 | -
ATP:glycerone phosphotransferase | ATP + Glycerone <=> ADP + H+ + Glycerone-phosphate | cytosol | 2.7.1.29 | llc:LACR_0250 | -